Arachidonic acid metabolism in Thermobifida fusca (strain YX)
Subsystem of Path2Models BMID000000141167, a genome-scale metabolic model of Thermobifida fusca (strain YX). It holds 2 reactions and 1 gene.
The model assigns no subsystems; reactions are grouped by the KEGG pathway of their KEGG reaction, so a group may be only a fragment of its pathway. Arrows are two-way because the pipeline did not curate directions.

1. Glutathione: 15-HPETE oxidoreductase (MNXR17089_i), EC 1.11.1.9
   15(S)-HPETE(1-) + 2 glutathione <=> glutathione disulfide(2-) + H2O + 15(S)-HETE(1-)  (intracellular)
   Genes: TFU_RS13730 [Tfu_2759]

2. Glutathione: 5-HPETE oxidoreductase (MNXR60350_i), EC 1.11.1.9
   2 glutathione + 5(S)-HPTE <=> glutathione disulfide(2-) + H2O + 5-hydroxy-6E,8Z,11Z,14Z-icosatetraenoate  (intracellular)
   Genes: TFU_RS13730 [Tfu_2759]